One subsystem of KBase model GCF_000253175.1, a genome-scale metabolic model of Yersinia enterocolitica subsp. palearctica Y11: 4 reactions and 8 genes.
The model file names no subsystems; reactions are grouped by the subsystem or pathway that their identifiers have in BiGG, VMH, KEGG or MetaCyc, so a group may be only a fragment of its pathway.

reaction | equation | compartment | EC | gene rule | PMID
2-phenylacetamide amidohydrolase | H2O + H+ + 2-Phenylacetamide ⇌ NH3 + PACT | cytosol | 3.5.1.4 | Y11_RS10155 and Y11_RS10545 | -
acetaldehyde:NAD+ oxidoreductase (CoA-acetylating) | NAD + CoA + Acetaldehyde ⇌ NADH + Acetyl-CoA + H+ | cytosol | 1.2.1.10 | adhE [Y11_RS05100] | -
(S)-3-hydroxyacyl-CoA:NAD+ oxidoreductase | NAD + 4 H+ + (3S)-3-Hydroxyadipyl-CoA ⇌ NADH + 3-Oxoadipyl-CoA | cytosol | 1.1.1.157, 1.1.1.35 | fadJ [Y11_RS00700] and fadB [Y11_RS16430] | -
L-Phenylalanine:2-oxoglutarate aminotransferase | 2-Oxoglutarate + L-Phenylalanine ⇌ L-Glutamate + Phenylpyruvate | cytosol | 2.6.1.1, 2.6.1.5, 2.6.1.57 | Y11_RS12970 or hisC [Y11_RS07750] or Y11_RS10600 | -

Genes: Y11_RS10155, Y11_RS10545, adhE, fadJ, fadB, Y11_RS12970, hisC, Y11_RS10600

Subsystem: Phenylalanine metabolism